One subsystem of AGORA2 Escherichia coli EC4421, a genome-scale metabolic model of Escherichia coli EC4421, version 2.01: 4 reactions and 6 genes.

reaction | equation | compartment | EC | gene rule | PMID
Adenine Phosphoribosyltransferase | Adenine + 5-Phospho-alpha-D-ribose 1-diphosphate -> AMP + Diphosphate | cytosol | 2.4.2.7, 2.4.2.8 | WP_001301904.1 or ECEC4421_RS22350 | -
Guanine Phosphoribosyltransferase | Guanine + 5-Phospho-alpha-D-ribose 1-diphosphate -> GMP + Diphosphate | cytosol | 2.4.2.22, 2.4.2.7, 2.4.2.8 | ECEC4421_RS24260 or ECEC4421_RS23560 | -
Hypoxanthine Phosphoribosyltransferase (Hypoxanthine) | Hypoxanthine + 5-Phospho-alpha-D-ribose 1-diphosphate -> IMP + Diphosphate | cytosol | 2.4.2.8 | ECEC4421_RS24260 | -
uracil phosphoribosyltransferase | 5-Phospho-alpha-D-ribose 1-diphosphate + uracil -> Diphosphate + UMP | cytosol | 2.4.2.9 | (WP_001295473.1 or ECEC4421_RS09945) and unknown gene | -

Subsystem: Nucleotide salvage pathway